One subsystem of 158879.11 (emmamglass/PATHGENN), a genome-scale metabolic model of Staphylococcus aureus subsp. aureus N315: 22 reactions and 32 genes.
The model file names no subsystems; reactions are grouped by the subsystem or pathway that their identifiers have in BiGG, VMH, KEGG or MetaCyc, so a group may be only a fragment of its pathway.
Gene identifiers with a prefix, such as bsol:FSW04_14200, appear to be sequence matches in KEGG and can belong to other species.

1. Ferroxidase, Iron Ii:Oxygen Oxidoreductase, EC 1.16.3.1
   4 Fe2+ + O2 + 4 H+ <-> 4 fe3 + 2 H2O  (cytosol)
   Genes: bsol:FSW04_14200 or boh:AKI39_23105

2. precorrin-8X methylmutase, EC 5.4.1.2, 5.4.99.60
   Cobalt-precorrin 8 <-> Cobyrinate + H+  (cytosol)
   Genes: mic:Mic7113_1764

3. Precorrin 8X 11,12-methylmutase, EC 5.4.1.2, 5.4.99.61
   Precorrin 8 + 3 H+ <-> Hydrogenobyrinate  (cytosol)
   Genes: mic:Mic7113_1764

4. CobT, EC 2.4.2.21
   Dimethylbenzimidazole + Nicotinate ribonucleotide <-> H+ + Niacin + alpha-Ribazole 5'-phosphate  (cytosol)
   Genes: bpl:BURPS1106A_1037 or bpsa:BBU_1201

5. alpha-ribazole 5-phosphate phosphatase, EC 3.1.3.73
   alpha-Ribazole 5'-phosphate + H2O -> alpha-Ribazole + Phosphate  (cytosol)
   Genes: mye:AB431_19055 or thep:DYI95_010310

6. Hydrogenobyrinic-Acid-A,C-Diamide:Cobalt Cobalt-Ligase (Adp-Forming), EC 6.6.1.2
   Co2+ + Hydrogenobyrinate diamide + H2O + ATP <-> Cob(II)yrinate diamide + ADP + Phosphate + 5 H+  (cytosol)
   Genes: mbu:Mbur_0865 or mmx:MmarC6_0756 or meta:Y590_25770

7. (S)-4-Amino-5-oxopentanoate 4,5-aminomutase, EC 5.4.3.8
   L-Glutamate1-semialdehyde <-> 5-Aminolevulinate  (cytosol)
   Genes: sau:SA1681 or sau:SA1491

8. 5-Aminolevulinate hydro-lyase(adding 5-aminolevulinate and, EC 4.2.1.24
   2 5-Aminolevulinate -> Porphobilinogen + 2 H2O + H+  (cytosol)
   Genes: sau:SA1492

9. (4-[2-carboxyethyl]-3-[carboxymethyl]pyrrol-2-yl)methyltransferase (hydrolysing), EC 2.5.1.61, 4.3.1.8
   H2O + 4 Porphobilinogen -> 4 NH3 + Hydroxymethylbilane  (cytosol)
   Genes: sau:SA1494

10. Hydroxymethylbilane hydro-lyase(cyclizing), EC 4.2.1.75
   Hydroxymethylbilane <-> H2O + UroporphyrinogenIII  (cytosol)
   Genes: ial:IALB_0540 or sau:SA1493

11. Uroporphyrinogen Methyltransferase, EC 2.1.1.107
   UroporphyrinogenIII + 2 S-Adenosyl-L-methionine <-> 2 S-Adenosyl-homocysteine + H+ + Precorrin 2  (cytosol)
   Genes: vpn:A21D_01517 or sau:SA2186

12. S-Adenosyl-L-Methionine:Cobalt-Precorrin-5B (C1)-Methyltransferase, EC 2.1.1.195
   Cobalt-precorrin 5B + S-Adenosyl-L-methionine <-> Cobalt-precorrin 6 + S-Adenosyl-homocysteine + H+  (cytosol)
   Genes: fpa:FPR_29210 or fpr:FP2_02770 or pth:PTH_0951

13. S-Adenosyl-L-methionine:uroporphyrin-III C-methyltransferase, EC 1.3.1.76
   Precorrin 2 + NAD <-> NADH + 2 H+ + Sirohydrochlorin  (cytosol)
   Genes: sau:SA2412

14. Sirohydrochlorin Ferrochelatase, EC 4.99.1.4
   Sirohydrochlorin + Fe2+ <-> Siroheme + 2 H+  (cytosol)
   Genes: sau:SA2412

15. Anaerobic Cobalt Chelatase, EC 4.99.1.3
   Co2+ + Sirohydrochlorin <-> Cobalt-precorrin 2 + 2 H+  (cytosol)
   Genes: kal:KALB_1452 or scar:DWB96_02695

16. Uroporphyrinogen Iii Decarboxylase, EC 4.1.1.37
   4 H+ + UroporphyrinogenIII -> 4 CO2 + CoproporphyrinogenIII  (cytosol)
   Genes: sau:SA1652

17. Coproporphyrinogen-Iii:S-Adenosyl-L-Methionine Oxidoreductase(Decarboxylating), EC 1.3.98.3, 1.3.99.22
   CoproporphyrinogenIII + 2 S-Adenosyl-L-methionine <-> 2 5'-Deoxyadenosine + 2 CO2 + 2 L-Methionine + ProtoporphyrinogenIX  (cytosol)
   Genes: bwh:A9C19_05950 or cbv:U729_50

18. Protoporphyrinogen Oxidase (Ppox), EC 1.3.3.4
   2 ProtoporphyrinogenIX + 3 O2 <-> 2 Protoporphyrin + 6 H2O  (cytosol)
   Genes: sau:SA1650

19. FCLT, EC 4.99.1.1
   Protoporphyrin + Fe2+ <-> Heme + 2 H+  (cytosol)
   Genes: soo:FBF35_02515 or sau:SA1651

20. Heme O Biosynthesis, EC 2.5.1.-
   H2O + Heme + Farnesyldiphosphate <-> hemeO + PPi + H+  (cytosol)
   Genes: sah:SaurJH1_1198

21. adenosylcobyric acid synthase (glutamine-hydrolysing), EC 6.3.5.10
   Adenosyl cobyrinate diamide + 4 H2O + 4 ATP + 4 L-Glutamine <-> Adenosylcobyric acid + 4 ADP + 4 Phosphate + 4 L-Glutamate + 4 H+  (cytosol)
   Genes: lmx:LMOSLCC2372_1204

22. RXN-10642, EC 4.1.1.37
   UroporphyrinogenI + 4 H+ -> CoproporphyrinogenI + 4 CO2  (cytosol)
   Genes: sau:SA1652

Genes: mye:AB431_19055, thep:DYI95_010310, bsol:FSW04_14200, boh:AKI39_23105, sau:SA1492, sau:SA1650, mic:Mic7113_1764, bpl:BURPS1106A_1037, bpsa:BBU_1201, mbu:Mbur_0865, mmx:MmarC6_0756, meta:Y590_25770, soo:FBF35_02515, sau:SA1651, bwh:A9C19_05950, cbv:U729_50, sau:SA2412, sau:SA1681, sau:SA1491, kal:KALB_1452, scar:DWB96_02695, sah:SaurJH1_1198, lmx:LMOSLCC2372_1204, vpn:A21D_01517, sau:SA2186, fpa:FPR_29210, fpr:FP2_02770, pth:PTH_0951, ial:IALB_0540, sau:SA1493, sau:SA1652, sau:SA1494

Subsystem: Porphyrin and chlorophyll metabolism